A KEGG organism pathway
Organism: Methylomonas stagni (Prokaryotes > Bacteria > other Gammaproteobacteria > Methylomonas)
The steps and any description are KEGG's general ones. This genome's genes are matched to them by orthology.
Only part of this genome's gene assignments is listed here.

[Reactions]
- Sulfate => Adenylyl sulfate. ATP + Sulfate <=> Diphosphate + Adenylyl sulfate (R00529, EC 2.7.7.4). Catalysed by sulfate adenylyltransferase subunit 2: cysD (ACP4CD_19230).
- Hydrogen sulfide => L-Cysteine. O-Acetyl-L-serine + Hydrogen sulfide <=> L-Cysteine + Acetate (R00897, EC 2.5.1.47). Catalysed by cysteine synthase: cysK (ACP4CD_05895).

The pathway described above: Sulfur cycle - Methylomonas stagni
KEGG pathway msta01320
Class: Pathway map
